AGORA2 Streptococcus agalactiae GB00092: Phenylalanine metabolism
Organism: Streptococcus agalactiae GB00092
11 reactions and 15 genes.

1. 3-deoxy-D-arabino-heptulosonate 7-phosphate synthetase, EC 4.1.2.15
   D-Erythrose 4-phosphate + H2O + Phosphoenolpyruvate → 2-Dehydro-3-deoxy-D-arabino-heptonate 7-phosphate + phosphate  (cytosol)
   Genes: unknown gene and SAG0309_RS114210 and unknown gene

2. 3-dehydroquinate synthase, EC 4.2.3.4
   2-Dehydro-3-deoxy-D-arabino-heptonate 7-phosphate → 3-Dehydroquinate + phosphate  (cytosol)
   Genes: SAG0309_RS117575 or WP_001195725.1

3. 3-dehydroquinate dehydratase, irreversible, EC 4.2.1.10
   3-Dehydroquinate → 3-Dehydroshikimate + H2O  (cytosol)
   Genes: SAG0309_RS117570

4. shikimate dehydrogenase, EC 1.1.1.25
   3-Dehydroshikimate + H+ + NADPH ⇌ NADP+ + Shikimate  (cytosol)
   Genes: SAG0309_RS114240 or WP_001086864.1

5. shikimate kinase, EC 2.7.1.71
   ATP + Shikimate → ADP + H+ + Shikimate 5-phosphate  (cytosol)
   Genes: 1154900.3.2181_1.peg

6. 3-phosphoshikimate 1-carboxyvinyltransferase, EC 2.5.1.19
   Phosphoenolpyruvate + Shikimate 5-phosphate ⇌ 5-O-(1-Carboxyvinyl)-3-phosphoshikimate + phosphate  (cytosol)
   Genes: 1154900.3.2180_6.peg

7. chorismate synthase, EC 4.2.3.5
   5-O-(1-Carboxyvinyl)-3-phosphoshikimate → chorismate + phosphate  (cytosol)
   Genes: 1154900.3.937_9.peg

8. chorismate mutase, EC 5.4.99.5
   chorismate → Prephenate  (cytosol)
   Genes: 1154900.3.1659_10.peg or 1154900.3.1812_10.peg

9. L-arogenate:2-oxoglutarate aminotransferase, EC 2.6.1.57
   L-Arogenate + Oxaloacetate ⇌ L-aspartate + Prephenate  (cytosol)
   Genes: 1154900.3.158_21.peg or 1154900.3.1944_18.peg

10. Phenylalanine Transaminase, EC 2.6.1.1, 2.6.1.42, 2.6.1.5, 2.6.1.57, 2.6.1.58, 2.6.1.9
   2-Oxoglutarate + L-phenylalanine ⇌ L-glutamate + keto-phenylpyruvate  (cytosol)
   Genes: 1154900.3.158_21.peg or 1154900.3.1944_18.peg

11. L-Phenylalanine Carboxy-Lyase, EC 4.1.1.28, 4.1.1.53
   H+ + L-phenylalanine → CO2 + 2-phenylethanamine  (cytosol)
   Genes: SAG0309_RS117340 or WP_000019267.1

Genes: 1154900.3.1659_10.peg, 1154900.3.1812_10.peg, 1154900.3.937_9.peg, SAG0309_RS114210, SAG0309_RS117575, WP_001195725.1, SAG0309_RS117570, 1154900.3.158_21.peg, 1154900.3.1944_18.peg, SAG0309_RS117340, WP_000019267.1, 1154900.3.2180_6.peg, SAG0309_RS114240, WP_001086864.1, 1154900.3.2181_1.peg